One subsystem of 1261063.4 (emmamglass/bacterialvaginosis_interactions), a genome-scale metabolic model of Gardnerella pickettii JCP8017B: 3 reactions and 4 genes.
The model file names no subsystems; reactions are grouped by the subsystem or pathway that their identifiers have in BiGG, VMH, KEGG or MetaCyc, so a group may be only a fragment of its pathway.
Identifiers like gvg:HMPREF0421_20576 are KEGG genes, often of other species, which seem to stand in for this genome's matching genes.

- 6-O-phosphonato-beta-D-fructofuranose + Phosphate → Acetylphosphate + H2O + D-Erythrose4-phosphate in the cytosol. D-fructose-6-phosphate D-erythrose-4-phosphate-lyase (adding phosphate, acetyl-phosphate-forming) (EC 4.1.2.22), encoded by gvg:HMPREF0421_20576.
- Glycerone-phosphate + D-Erythrose4-phosphate ⇌ Sedoheptulose 1,7-bisphosphate in the cytosol. Sedoheptulose 1,7-Bisphosphate D-Glyceraldehyde-3-Phosphate-Lyase (EC 4.1.2.-, 4.1.2.13), encoded by gvg:HMPREF0421_20056.
- D-fructose-6-phosphate + Glyceraldehyde3-phosphate ⇌ D-Xylulose5-phosphate + D-Erythrose4-phosphate in the cytosol. Transketolase, Putative (EC 2.2.1.1), encoded by gva:HMPREF0424_0902 or apv:Apar_0129.

Genes: gvg:HMPREF0421_20056, gvg:HMPREF0421_20576, gva:HMPREF0424_0902, apv:Apar_0129

Subsystem: Carbon fixation in photosynthetic organisms